Model Exported from COBRA Toolbox (emilpaulitz/PCM): galactolipid synthesis, eukaryotic pathway
Organism: an organism or community that the file does not name
15 reactions and 3 genes.

- UDP-alpha-D-galactose [chloroplast] + [GL0201] DG(18:2(9Z,12Z)/18:2(9Z,12Z)) [chloroplastMembrane] + 0.447846 prot_standard [chloroplast] → Uridine diphosphate [chloroplast] + H+, proton [chloroplast] + [GL0501] MGDG(18:2(9Z,12Z)/18:2(9Z,12Z)) [chloroplastMembrane]. monogalactosyldiacylglycerol synthase (EC 2.4.1.46), no gene assigned.
- O2, oxygen [chloroplast] + 2 H+, proton [chloroplast] + 2 Reduced ferredoxin [chloroplast] + [GL0501] MGDG(18:1(9Z)/18:2(9Z,12Z)) [chloroplastMembrane] + 91.6688 prot_G01097 [chloroplast] → 2 H2O, water [chloroplast] + 2 Oxidized ferredoxin [chloroplast] + [GL0501] MGDG(18:2(9Z,12Z)/18:2(9Z,12Z)) [chloroplastMembrane]. omega-6 fatty acid desaturase, chloroplastic (EC 1.14.19.23), encoded by ATYo_0_4G38360.
- O2, oxygen [chloroplast] + 2 H+, proton [chloroplast] + 2 Reduced ferredoxin [chloroplast] + [GL0501] MGDG(18:2(9Z,12Z)/18:2(9Z,12Z)) [chloroplastMembrane] + 70.4346 prot_G00673 [chloroplast] → 2 H2O, water [chloroplast] + 2 Oxidized ferredoxin [chloroplast] + [GL0501] MGDG(18:2(9Z,12Z)_18:3(9Z,12Z,15Z)) [chloroplastMembrane]. sn-2 acyl-lipid omega-3 desaturase, chloroplastic (EC 1.14.19.35), encoded by ATYo_0_3G20060.
- O2, oxygen [chloroplast] + 2 H+, proton [chloroplast] + 2 Reduced ferredoxin [chloroplast] + [GL0501] MGDG(18:2(9Z,12Z)_18:3(9Z,12Z,15Z)) [chloroplastMembrane] + 70.4346 prot_G00673 [chloroplast] → 2 H2O, water [chloroplast] + 2 Oxidized ferredoxin [chloroplast] + [GL0501] MGDG(18:3(9Z,12Z,15Z)/18:3(9Z,12Z,15Z)) [chloroplastMembrane]. sn-2 acyl-lipid omega-3 desaturase, chloroplastic (EC 1.14.19.35), encoded by ATYo_0_3G20060.
- O2, oxygen [chloroplast] + 2 H+, proton [chloroplast] + 2 Reduced ferredoxin [chloroplast] + [GL0501] MGDG(18:2(9Z,12Z)_18:3(9Z,12Z,15Z)) [chloroplastMembrane] + 69.0637 prot_G01254 [chloroplast] → 2 H2O, water [chloroplast] + 2 Oxidized ferredoxin [chloroplast] + [GL0501] MGDG(18:3(9Z,12Z,15Z)/18:3(9Z,12Z,15Z)) [chloroplastMembrane]. sn-2 acyl-lipid omega-3 desaturase, chloroplastic (EC 1.14.19.35), encoded by ATYo_0_5G14280.
- O2, oxygen [chloroplast] + 2 H+, proton [chloroplast] + 2 Reduced ferredoxin [chloroplast] + [GL0501] MGDG(18:2(9Z,12Z)/18:2(9Z,12Z)) [chloroplastMembrane] + 69.0637 prot_G01254 [chloroplast] → 2 H2O, water [chloroplast] + 2 Oxidized ferredoxin [chloroplast] + [GL0501] MGDG(18:2(9Z,12Z)_18:3(9Z,12Z,15Z)) [chloroplastMembrane]. sn-2 acyl-lipid omega-3 desaturase, chloroplastic (EC 1.14.19.35), encoded by ATYo_0_5G14280.
- O2, oxygen [chloroplast] + 2 H+, proton [chloroplast] + 2 Reduced ferredoxin [chloroplast] + [GL0501] DGDG(18:1(9Z)_18:2(9Z,12Z)) [chloroplastMembrane] + 91.6688 prot_G01097 [chloroplast] → 2 H2O, water [chloroplast] + 2 Oxidized ferredoxin [chloroplast] + [GL0501] DGDG(18:2(9Z,12Z)/18:2(9Z,12Z)) [chloroplastMembrane]. omega-6 fatty acid desaturase, chloroplastic (EC 1.14.19.23), encoded by ATYo_0_4G38360.
- O2, oxygen [chloroplast] + 2 H+, proton [chloroplast] + 2 Reduced ferredoxin [chloroplast] + [GL0501] DGDG(18:2(9Z,12Z)/18:2(9Z,12Z)) [chloroplastMembrane] + 70.4346 prot_G00673 [chloroplast] → 2 H2O, water [chloroplast] + 2 Oxidized ferredoxin [chloroplast] + [GL0501] DGDG(18:2(9Z,12Z)_18:3(9Z,12Z,15Z)) [chloroplastMembrane]. sn-2 acyl-lipid omega-3 desaturase, chloroplastic (EC 1.14.19.35), encoded by ATYo_0_3G20060.
- O2, oxygen [chloroplast] + 2 H+, proton [chloroplast] + 2 Reduced ferredoxin [chloroplast] + [GL0501] DGDG(18:2(9Z,12Z)_18:3(9Z,12Z,15Z)) [chloroplastMembrane] + 70.4346 prot_G00673 [chloroplast] → 2 H2O, water [chloroplast] + 2 Oxidized ferredoxin [chloroplast] + [GL0501] DGDG(18:3(9Z,12Z,15Z)/18:3(9Z,12Z,15Z)) [chloroplastMembrane]. sn-2 acyl-lipid omega-3 desaturase, chloroplastic (EC 1.14.19.35), encoded by ATYo_0_3G20060.
- O2, oxygen [chloroplast] + 2 H+, proton [chloroplast] + 2 Reduced ferredoxin [chloroplast] + [GL0501] DGDG(18:2(9Z,12Z)_18:3(9Z,12Z,15Z)) [chloroplastMembrane] + 69.0637 prot_G01254 [chloroplast] → 2 H2O, water [chloroplast] + 2 Oxidized ferredoxin [chloroplast] + [GL0501] DGDG(18:3(9Z,12Z,15Z)/18:3(9Z,12Z,15Z)) [chloroplastMembrane]. sn-2 acyl-lipid omega-3 desaturase, chloroplastic (EC 1.14.19.35), encoded by ATYo_0_5G14280.
- O2, oxygen [chloroplast] + 2 H+, proton [chloroplast] + 2 Reduced ferredoxin [chloroplast] + [GL0501] DGDG(18:2(9Z,12Z)/18:2(9Z,12Z)) [chloroplastMembrane] + 69.0637 prot_G01254 [chloroplast] → 2 H2O, water [chloroplast] + 2 Oxidized ferredoxin [chloroplast] + [GL0501] DGDG(18:2(9Z,12Z)_18:3(9Z,12Z,15Z)) [chloroplastMembrane]. sn-2 acyl-lipid omega-3 desaturase, chloroplastic (EC 1.14.19.35), encoded by ATYo_0_5G14280.
- O2, oxygen [chloroplast] + 2 H+, proton [chloroplast] + 2 Reduced ferredoxin [chloroplast] + [GL0501] MGDG(16:0/18:2(9Z,12Z)), eukaryotic [chloroplastMembrane] + 70.4346 prot_G00673 [chloroplast] → 2 H2O, water [chloroplast] + 2 Oxidized ferredoxin [chloroplast] + [GL0501] MGDG(16:0/18:3(9Z,12Z,15Z)), eukaryotic [chloroplastMembrane]. sn-2 acyl-lipid omega-3 desaturase, chloroplastic (EC 1.14.19.35), encoded by ATYo_0_3G20060.
- O2, oxygen [chloroplast] + 2 H+, proton [chloroplast] + 2 Reduced ferredoxin [chloroplast] + [GL0501] MGDG(16:0/18:2(9Z,12Z)), eukaryotic [chloroplastMembrane] + 69.0637 prot_G01254 [chloroplast] → 2 H2O, water [chloroplast] + 2 Oxidized ferredoxin [chloroplast] + [GL0501] MGDG(16:0/18:3(9Z,12Z,15Z)), eukaryotic [chloroplastMembrane]. sn-2 acyl-lipid omega-3 desaturase, chloroplastic (EC 1.14.19.35), encoded by ATYo_0_5G14280.
- O2, oxygen [chloroplast] + 2 H+, proton [chloroplast] + 2 Reduced ferredoxin [chloroplast] + [GL0501] DGDG(16:0/18:2(9Z,12Z)), eukaryotic [chloroplastMembrane] + 70.4346 prot_G00673 [chloroplast] → 2 H2O, water [chloroplast] + 2 Oxidized ferredoxin [chloroplast] + [GL0501] DGDG(16:0/18:3(9Z,12Z,15Z)), eukaryotic [chloroplastMembrane]. sn-2 acyl-lipid omega-3 desaturase, chloroplastic (EC 1.14.19.35), encoded by ATYo_0_3G20060.
- O2, oxygen [chloroplast] + 2 H+, proton [chloroplast] + 2 Reduced ferredoxin [chloroplast] + [GL0501] DGDG(16:0/18:2(9Z,12Z)), eukaryotic [chloroplastMembrane] + 69.0637 prot_G01254 [chloroplast] → 2 H2O, water [chloroplast] + 2 Oxidized ferredoxin [chloroplast] + [GL0501] DGDG(16:0/18:3(9Z,12Z,15Z)), eukaryotic [chloroplastMembrane]. sn-2 acyl-lipid omega-3 desaturase, chloroplastic (EC 1.14.19.35), encoded by ATYo_0_5G14280.